Pathway: Biosynthesis of secondary metabolites - Curtobacterium flaccumfaciens pv. flaccumfaciens P990 (part 2 of 2)
KEGG pathway cqf01110
Organism: Curtobacterium flaccumfaciens pv. flaccumfaciens P990 (Prokaryotes > Bacteria > Actinomycetota > Curtobacterium)
Projected from a reference pathway through KEGG orthologs, so not all of it need apply to this organism.

Further reactions
  L-Tyrosine <=> 3-(4-Hydroxyphenyl)pyruvate. L-Tyrosine + 2-Oxoglutarate <=> 3-(4-Hydroxyphenyl)pyruvate + L-Glutamate (R00734, EC 2.6.1.1, 2.6.1.9). Catalysed by aspartate aminotransferase: GBG65_01190; histidinol-phosphate aminotransferase: GBG65_08900, GBG65_12900.
  Isopentenyl diphosphate + Geranyl diphosphate <=> 2-cis,6-trans-Farnesyl diphosphate. Geranyl diphosphate + Isopentenyl diphosphate <=> 2-cis,6-trans-Farnesyl diphosphate + Diphosphate (R08528, EC 2.5.1.68). Catalysed by short-chain Z-isoprenyl diphosphate synthase: GBG65_11125.
  Dimethylallyl diphosphate <=> tRNA containing 6-isopentenyladenosine. Dimethylallyl diphosphate + tRNA adenine <=> Diphosphate + tRNA containing 6-isopentenyladenosine (R01122, EC 2.5.1.75). Catalysed by tRNA dimethylallyltransferase: miaA (GBG65_12870).
  Dimethylallyl diphosphate <=> 1-Hydroxy-2-methyl-2-butenyl 4-diphosphate. Dimethylallyl diphosphate + 2 Oxidized ferredoxin + H2O <=> 1-Hydroxy-2-methyl-2-butenyl 4-diphosphate + 2 Reduced ferredoxin + 2 H+ (R08210, EC 1.17.7.4). Catalysed by 4-hydroxy-3-methylbut-2-en-1-yl diphosphate reductase: GBG65_11170.
  Menaquinone <=> Menaquinol. Menaquinone + H+ + NADH <=> Menaquinol + NAD+ (R02964, EC 1.6.5.2). Catalysed by NAD(P)H dehydrogenase (quinone): GBG65_05300; NAD(P)H dehydrogenase (quinone): GBG65_07065, GBG65_07210.
  6-Amino-6-deoxyfutalosine <=> Futalosine. 6-Amino-6-deoxyfutalosine + H2O <=> Futalosine + Ammonia (R10695, EC 3.5.4.40). Catalysed by aminodeoxyfutalosine deaminase: GBG65_04330.
  (1R,6R)-1,4,5,5a,6,9-Hexahydrophenazine-1,6-dicarboxylate <=> (1R,10aS)-1,4,10,10a-Tetrahydrophenazine-1,6-dicarboxylate. (1R,6R)-1,4,5,5a,6,9-Hexahydrophenazine-1,6-dicarboxylate + Oxygen <=> (1R,10aS)-1,4,10,10a-Tetrahydrophenazine-1,6-dicarboxylate + Hydrogen peroxide (R11489, EC 1.10.3.16). Catalysed by dihydrophenazinedicarboxylate synthase: pdxH.
  (1R,10aS)-1,4,10,10a-Tetrahydrophenazine-1,6-dicarboxylate <=> (5aS)-5,5a-Dihydrophenazine-1,6-dicarboxylate. (1R,10aS)-1,4,10,10a-Tetrahydrophenazine-1,6-dicarboxylate + Oxygen <=> (5aS)-5,5a-Dihydrophenazine-1,6-dicarboxylate + Hydrogen peroxide (R11490, EC 1.10.3.16). Catalysed by dihydrophenazinedicarboxylate synthase: pdxH.
  Phylloquinol <=> Phylloquinone. Phylloquinone + NADH + H+ <=> Phylloquinol + NAD+ (R03816, EC 1.6.5.2). Catalysed by NAD(P)H dehydrogenase (quinone): GBG65_05300; NAD(P)H dehydrogenase (quinone): GBG65_07065, GBG65_07210.
  (S)-2-Acetolactate <=> (R)-Acetoin. (S)-2-Acetolactate <=> (R)-Acetoin + CO2 (R02948, EC 4.1.1.5). Catalysed by acetolactate decarboxylase: GBG65_01775.
  Diacetyl <=> (S)-Acetoin. Diacetyl + NADH + H+ <=> (S)-Acetoin + NAD+ (R09078, EC 1.1.1.304). Catalysed by meso-butanediol dehydrogenase / (S,S)-butanediol dehydrogenase / diacetyl reductase: GBG65_05915.
  2-Oxoglutarate <=> Succinyl-CoA. 2-Oxoglutarate + CoA + NAD+ <=> Succinyl-CoA + CO2 + NADH + H+ (R08549, EC 1.2.1.105). Catalysed by dihydrolipoyl dehydrogenase: lpdA; multifunctional 2-oxoglutarate metabolism enzyme: GBG65_14190.
  L-Glutamate <=> 2-Oxoglutarate. 2 L-Glutamate + NADP+ <=> L-Glutamine + 2-Oxoglutarate + NADPH + H+ (R00114, EC 1.4.1.13). Catalysed by glutamate synthase (NADPH) large chain: GBG65_03280, gltB (GBG65_14960); glutamate synthase (NADPH) small chain: GBG65_14965.
  L-Glutamate <=> L-Glutamyl 5-phosphate. ATP + L-Glutamate <=> ADP + L-Glutamyl 5-phosphate (R00239, EC 2.7.2.11). Catalysed by glutamate 5-kinase: proB (GBG65_12540).
  L-Glutamate <=> N-Acetyl-L-glutamate. Acetyl-CoA + L-Glutamate <=> CoA + N-Acetyl-L-glutamate (R00259, EC 2.3.1.1). Catalysed by amino-acid N-acetyltransferase: GBG65_07725; glutamate N-acetyltransferase / amino-acid N-acetyltransferase: argJ (GBG65_04140).
  N-Acetyl-L-glutamate <=> N-Acetyl-L-glutamate 5-phosphate. ATP + N-Acetyl-L-glutamate <=> ADP + N-Acetyl-L-glutamate 5-phosphate (R02649, EC 2.7.2.8). Catalysed by acetylglutamate kinase: argB (GBG65_04135).
  Uroporphyrinogen I <=> Coproporphyrinogen I. Uroporphyrinogen I <=> Coproporphyrinogen I + 4 CO2 (R04972, EC 4.1.1.37). Catalysed by uroporphyrinogen decarboxylase: hemE.
  Coproporphyrinogen III <=> Coproporphyrin III. Coproporphyrinogen III + 3 Oxygen <=> Coproporphyrin III + 3 Hydrogen peroxide (R04178, EC 1.3.3.15). Catalysed by protoporphyrinogen/coproporphyrinogen III oxidase: GBG65_07375.
  Protoporphyrin <=> Magnesium protoporphyrin. ATP + Protoporphyrin + Magnesium cation + H2O <=> ADP + Orthophosphate + Magnesium protoporphyrin + 2 H+ (R03877, EC 6.6.1.1). Catalysed by magnesium chelatase subunit I: GBG65_02835.
  Heme <=> Heme O. Heme + H2O + trans,trans-Farnesyl diphosphate <=> Heme O + Diphosphate (R07411, EC 2.5.1.141). Catalysed by heme o synthase: GBG65_15165.
  Heme O <=> Heme A. Heme O + H2O + 2 Acceptor <=> Heme A + 2 Reduced acceptor (R07412, EC 1.17.99.9). Catalysed by heme a synthase: GBG65_15170.
  Heme <=> Biliverdin. Heme + 6 Reduced ferredoxin + 3 Oxygen + 6 H+ <=> Biliverdin + Fe2+ + CO + 6 Oxidized ferredoxin + 3 H2O (R11579, EC 1.14.15.20). Catalysed by heme oxygenase (biliverdin-producing, ferredoxin): GBG65_16640.
  3-Phospho-D-glycerate <=> 3-Phospho-D-glyceroyl phosphate. ATP + 3-Phospho-D-glycerate <=> ADP + 3-Phospho-D-glyceroyl phosphate (R01512, EC 2.7.2.3). Catalysed by phosphoglycerate kinase: pgk (GBG65_15115).
  3-Phospho-D-glycerate <=> 3-Phosphonooxypyruvate. 3-Phospho-D-glycerate + NAD+ <=> 3-Phosphonooxypyruvate + NADH + H+ (R01513, EC 1.1.1.95). Catalysed by D-3-phosphoglycerate dehydrogenase / 2-oxoglutarate reductase: GBG65_00035.
  L-Serine <=> Pyruvate. L-Serine <=> Pyruvate + Ammonia (R00220, EC 4.3.1.17, 4.3.1.19). Catalysed by L-serine dehydratase: GBG65_06130; threonine dehydratase: GBG65_11095.
  L-Serine <=> O-Phospho-L-serine. O-Phospho-L-serine + H2O <=> L-Serine + Orthophosphate (R00582, EC 3.1.3.3). Catalysed by phosphoserine phosphatase: GBG65_13440, serB (GBG65_15230).
  O-Phospho-L-serine <=> 3-Phosphonooxypyruvate. O-Phospho-L-serine + 2-Oxoglutarate <=> 3-Phosphonooxypyruvate + L-Glutamate (R04173, EC 2.6.1.52). Catalysed by phosphoserine aminotransferase: GBG65_04445.
  L-Serine <=> L-Cysteine. L-Serine + Hydrogen sulfide <=> L-Cysteine + H2O (R00891, EC 4.2.1.22). Catalysed by cystathionine beta-synthase: GBG65_01055.
  L-Serine <=> L-Cystathionine. L-Serine + L-Homocysteine <=> L-Cystathionine + H2O (R01290, EC 4.2.1.22). Catalysed by cystathionine beta-synthase: GBG65_01055.
  L-Cystathionine <=> L-Homocysteine. L-Cystathionine + H2O <=> L-Homocysteine + Ammonia + Pyruvate (R01286, EC 4.4.1.13). Catalysed by cysteine-S-conjugate beta-lyase: GBG65_04845, GBG65_11370.
  2-(2'-Methylthio)ethylmalic acid <=> 3-(2'-Methylthio)ethylmalic acid (R08620, EC 4.2.1.170). Catalysed by 3-isopropylmalate/(R)-2-methylmalate dehydratase large subunit: leuC.
  2-Oxo-5-methylthiopentanoic acid <=> Homomethionine. 2-Oxo-5-methylthiopentanoic acid + L-Amino acid <=> Homomethionine + 2-Oxo acid (R08622, EC 2.6.1.-). Catalysed by branched-chain amino acid aminotransferase: GBG65_00025.
  L-Homocysteine <=> L-Methionine. 5-Methyltetrahydropteroyltri-L-glutamate + L-Homocysteine <=> Tetrahydropteroyltri-L-glutamate + L-Methionine (R04405, EC 2.1.1.14). Catalysed by 5-methyltetrahydropteroyltriglutamate--homocysteine methyltransferase: GBG65_03865, GBG65_16720.
  D-Glycerate <=> 2-Phospho-D-glycerate. D-Glycerate + ATP <=> 2-Phospho-D-glycerate + ADP (R08572, EC 2.7.1.165). Catalysed by glycerate 2-kinase: GBG65_09075.
  2-Phospho-D-glycerate <=> Phosphoenolpyruvate. 2-Phospho-D-glycerate <=> Phosphoenolpyruvate + H2O (R00658, EC 4.2.1.11). Catalysed by enolase 1/2/3: eno (GBG65_11030).
  2-Phospho-D-glycerate <=> 3-Phospho-D-glycerate (R01518, EC 5.4.2.11). Catalysed by 2,3-bisphosphoglycerate-dependent phosphoglycerate mutase: GBG65_04620.
  Ammonia <=> L-Glutamine. L-Glutamine + H2O <=> L-Glutamate + Ammonia (R00256, EC 3.5.1.2, 6.3.5.5). Catalysed by carbamoyl-phosphate synthase large subunit: carB; carbamoyl-phosphate synthase small subunit: carA; phosphoribosylformylglycinamidine synthase subunit PurQ / glutaminase: purQ (GBG65_10070).
  L-Proline <=> (S)-1-Pyrroline-5-carboxylate. L-Proline + NAD+ <=> (S)-1-Pyrroline-5-carboxylate + NADH + H+ (R01248, EC 1.5.1.2). Catalysed by pyrroline-5-carboxylate reductase: proC (GBG65_01400).
  L-Proline <=> (S)-1-Pyrroline-5-carboxylate. L-Proline + NADP+ <=> (S)-1-Pyrroline-5-carboxylate + NADPH + H+ (R01251, EC 1.5.1.2). Catalysed by pyrroline-5-carboxylate reductase: proC.
  L-Proline <=> (S)-1-Pyrroline-5-carboxylate. L-Proline + Quinone <=> (S)-1-Pyrroline-5-carboxylate + Hydroquinone (R01253, EC 1.5.5.2). Catalysed by RHH-type transcriptional regulator, proline utilization regulon repressor / proline dehydrogenase / delta 1-pyrroline-5-carboxylate dehydrogenase: GBG65_07500, GBG65_17900.
  ATP + Glycerol <=> ADP + sn-Glycerol 3-phosphate (R00847, EC 2.7.1.30). Catalysed by glycerol kinase: glpK (GBG65_15530).
  Links sn-Glycerol 3-phosphate and Glycerol. sn-Glycerol 3-phosphate + H2O <=> Glycerol + Orthophosphate (R00841, EC 3.1.3.21). Catalysed by glycerol-1-phosphatase: GBG65_04075.
  Links Glycerol and Glycerone. Glycerol + NAD+ <=> Glycerone + NADH + H+ (R01034, EC 1.1.1.6). Catalysed by glycerol dehydrogenase: GBG65_04545.
  Phosphatidate <=> CDP-diacylglycerol. CTP + Phosphatidate <=> Diphosphate + CDP-diacylglycerol (R01799, EC 2.7.7.41). Catalysed by phosphatidate cytidylyltransferase: GBG65_14020.
  Phosphatidate <=> 1-Acyl-sn-glycerol 3-phosphate. Phosphatidate + CoA <=> 1-Acyl-sn-glycerol 3-phosphate + Acyl-CoA (R02241, EC 2.3.1.51). Catalysed by 1-acyl-sn-glycerol-3-phosphate acyltransferase: GBG65_10390, GBG65_13795, GBG65_17680.
  Phosphatidylcholine <=> 1,2-Diacyl-sn-glycerol. Phosphatidylcholine + H2O <=> 1,2-Diacyl-sn-glycerol + Choline phosphate (R01312, EC 3.1.4.3). Catalysed by phospholipase C: GBG65_09715.
  1,2-Diacyl-sn-glycerol <=> Phosphatidate. ATP + 1,2-Diacyl-sn-glycerol <=> ADP + Phosphatidate (R02240, EC 2.7.1.107). Catalysed by diacylglycerol kinase (ATP): GBG65_08170.
  Phosphatidylethanolamine <=> 1,2-Diacyl-sn-glycerol. Phosphatidylethanolamine + H2O <=> 1,2-Diacyl-sn-glycerol + Ethanolamine phosphate (R02052, EC 3.1.4.3). Catalysed by phospholipase C: GBG65_09715.
  ADP <=> ATP. ATP + NDP <=> ADP + Nucleoside triphosphate (R00331, EC 2.7.4.6). Catalysed by nucleoside-diphosphate kinase: ndk (GBG65_12490).
  L-Ornithine <=> L-Glutamate 5-semialdehyde. L-Ornithine + 2-Oxoglutarate <=> L-Glutamate 5-semialdehyde + L-Glutamate (R00667, EC 2.6.1.13). Catalysed by ornithine--oxo-acid transaminase: rocD (GBG65_07555).
  L-Glutamate 5-semialdehyde <=> L-Glutamyl 5-phosphate. L-Glutamate 5-semialdehyde + Orthophosphate + NADP+ <=> L-Glutamyl 5-phosphate + NADPH + H+ (R03313, EC 1.2.1.41). Catalysed by glutamate-5-semialdehyde dehydrogenase: GBG65_12545.
  N-Acetyl-L-glutamate 5-semialdehyde <=> N-Acetyl-L-glutamate 5-phosphate. N-Acetyl-L-glutamate 5-semialdehyde + Orthophosphate + NADP+ <=> N-Acetyl-L-glutamate 5-phosphate + NADPH + H+ (R03443, EC 1.2.1.38). Catalysed by N-acetyl-gamma-glutamyl-phosphate reductase: GBG65_04145.
  N-Methylputrescine <=> 1-Methylpyrrolinium. N-Methylputrescine + Oxygen + H+ <=> 1-Methylpyrrolinium + Hydrogen peroxide + Ammonia (R04027, EC 1.4.3.21). Catalysed by primary-amine oxidase: GBG65_07125.
  sn-Glycerol 3-phosphate <=> Glycerone phosphate. sn-Glycerol 3-phosphate + NAD+ <=> Glycerone phosphate + NADH + H+ (R00842, EC 1.1.1.94). Catalysed by glycerol-3-phosphate dehydrogenase (NAD(P)+): GBG65_13800.
  sn-Glycerol 3-phosphate <=> Glycerone phosphate. sn-Glycerol 3-phosphate + NADP+ <=> Glycerone phosphate + NADPH + H+ (R00844, EC 1.1.1.94). Catalysed by glycerol-3-phosphate dehydrogenase (NAD(P)+): GBG65_13800.
  sn-Glycerol 3-phosphate <=> Glycerone phosphate. sn-Glycerol 3-phosphate + FAD <=> Glycerone phosphate + FADH2 (R00848, EC 1.1.5.3). Catalysed by glycerol-3-phosphate dehydrogenase: GBG65_02000, GBG65_05180.
  D-Ribulose 5-phosphate <=> D-Xylulose 5-phosphate (R01529, EC 5.1.3.1). Catalysed by ribulose-phosphate 3-epimerase: rpe (GBG65_14900).
  2-Polyprenyl-6-methoxy-1,4-benzoquinone <=> 2-Polyprenyl-3-methyl-6-methoxy-1,4-benzoquinone. 2-Polyprenyl-6-methoxy-1,4-benzoquinone + S-Adenosyl-L-methionine <=> 2-Polyprenyl-3-methyl-6-methoxy-1,4-benzoquinone + S-Adenosyl-L-homocysteine (R08774). Catalysed by demethylmenaquinone methyltransferase / 2-methoxy-6-polyprenyl-1,4-benzoquinol methylase: GBG65_01270.
  D-Fructose 6-phosphate <=> D-Fructose 1,6-bisphosphate. ATP + D-Fructose 6-phosphate <=> ADP + D-Fructose 1,6-bisphosphate (R00756, EC 2.7.1.11). Catalysed by ATP-dependent phosphofructokinase / diphosphate-dependent phosphofructokinase: GBG65_07445.
  D-Fructose 1,6-bisphosphate <=> Glycerone phosphate + D-Glyceraldehyde 3-phosphate (R01068, EC 4.1.2.13). Catalysed by fructose-bisphosphate aldolase, class II: GBG65_06125, fbaA (GBG65_11180).
  D-Glyceraldehyde 3-phosphate <=> Glycerone phosphate (R01015, EC 5.3.1.1). Catalysed by triosephosphate isomerase (TIM): GBG65_13550, GBG65_15120.
  D-Glyceraldehyde 3-phosphate <=> 3-Phospho-D-glyceroyl phosphate. D-Glyceraldehyde 3-phosphate + Orthophosphate + NAD+ <=> 3-Phospho-D-glyceroyl phosphate + NADH + H+ (R01061, EC 1.2.1.12). Catalysed by glyceraldehyde 3-phosphate dehydrogenase (phosphorylating): gap (GBG65_15110).
  D-Glyceraldehyde 3-phosphate + D-Fructose 6-phosphate <=> D-Erythrose 4-phosphate + D-Xylulose 5-phosphate. D-Fructose 6-phosphate + D-Glyceraldehyde 3-phosphate <=> D-Erythrose 4-phosphate + D-Xylulose 5-phosphate (R01067, EC 2.2.1.1). Catalysed by transketolase: GBG65_15160.
  D-Glyceraldehyde 3-phosphate + Sedoheptulose 7-phosphate <=> D-Xylulose 5-phosphate + D-Ribose 5-phosphate. Sedoheptulose 7-phosphate + D-Glyceraldehyde 3-phosphate <=> D-Ribose 5-phosphate + D-Xylulose 5-phosphate (R01641, EC 2.2.1.1). Catalysed by transketolase: GBG65_15160.
  D-Ribose 5-phosphate <=> 5-Phospho-alpha-D-ribose 1-diphosphate. ATP + D-Ribose 5-phosphate <=> AMP + 5-Phospho-alpha-D-ribose 1-diphosphate (R01049, EC 2.7.6.1). Catalysed by ribose-phosphate pyrophosphokinase: GBG65_10910.
  D-Ribose 5-phosphate <=> D-Ribulose 5-phosphate (R01056, EC 5.3.1.6). Catalysed by ribose 5-phosphate isomerase B: GBG65_02060, GBG65_12250, GBG65_13545.
  D-Glyceraldehyde 3-phosphate + Sedoheptulose 7-phosphate <=> D-Erythrose 4-phosphate + D-Fructose 6-phosphate. Sedoheptulose 7-phosphate + D-Glyceraldehyde 3-phosphate <=> D-Erythrose 4-phosphate + D-Fructose 6-phosphate (R08575, EC 2.2.1.2). Catalysed by transaldolase: GBG65_11290, tal (GBG65_15155).
  D-Fructose 6-phosphate <=> D-Fructose 1,6-bisphosphate. D-Fructose 1,6-bisphosphate + H2O <=> D-Fructose 6-phosphate + Orthophosphate (R00762, EC 3.1.3.11). Catalysed by fructose-1,6-bisphosphatase II: glpX (GBG65_11185).
  D-Fructose 6-phosphate <=> D-Fructose 1,6-bisphosphate. Diphosphate + D-Fructose 6-phosphate <=> Orthophosphate + D-Fructose 1,6-bisphosphate (R00764, EC 2.7.1.90). Catalysed by ATP-dependent phosphofructokinase / diphosphate-dependent phosphofructokinase: GBG65_07445.
  L-2-Aminoadipate <=> 2-Oxoadipate. L-2-Aminoadipate + 2-Oxoglutarate <=> 2-Oxoadipate + L-Glutamate (R01939, EC 2.6.1.39). Catalysed by 2-aminoadipate transaminase: GBG65_06725.
  2-Oxoadipate <=> Glutaryl-CoA. 2-Oxoadipate + CoA + NAD+ <=> Glutaryl-CoA + CO2 + NADH + H+ (R01933, EC 1.2.1.-). Catalysed by dihydrolipoyl dehydrogenase: lpdA.
  Glutaryl-CoA <=> Crotonoyl-CoA. Glutaryl-CoA + Electron-transferring flavoprotein <=> Crotonoyl-CoA + Reduced electron-transferring flavoprotein + CO2 (R02488, EC 1.3.8.6). Catalysed by glutaryl-CoA dehydrogenase: GBG65_17880.
  Deacetylcephalosporin C <=> Cephalosporin C. Cephalosporin C + H2O <=> Deacetylcephalosporin C + Acetate (R03062, EC 3.1.1.41). Catalysed by cephalosporin-C deacetylase: GBG65_10855.
  Indole <=> L-Tryptophan. L-Serine + Indole <=> L-Tryptophan + H2O (R00674, EC 4.2.1.20). Catalysed by tryptophan synthase alpha chain: GBG65_14950; tryptophan synthase beta chain: trpB.
  L-Arginine <=> Urea + L-Ornithine. L-Arginine + H2O <=> L-Ornithine + Urea (R00551, EC 3.5.3.1). Catalysed by arginase: GBG65_14390.
  Urea <=> Urea-1-carboxylate. ATP + Urea + HCO3- <=> ADP + Orthophosphate + Urea-1-carboxylate (R00774, EC 6.3.4.6). Catalysed by urea/guanidine carboxylase: uca (GBG65_07865).
  Urea-1-carboxylate <=> CO2. Urea-1-carboxylate + H2O <=> 2 CO2 + 2 Ammonia (R00005, EC 3.5.1.54). Catalysed by allophanate hydrolase: atzF (GBG65_07860).
  Agmatine <=> N-Carbamoylputrescine. Agmatine + H2O <=> N-Carbamoylputrescine + Ammonia (R01416, EC 3.5.3.12). Catalysed by agmatine deiminase: GBG65_06935.
  Propanoyl-CoA <=> (S)-Methylmalonyl-CoA. ATP + Propanoyl-CoA + HCO3- <=> ADP + Orthophosphate + (S)-Methylmalonyl-CoA (R01859, EC 6.4.1.3). Catalysed by acetyl-CoA/propionyl-CoA/long-chain acyl-CoA carboxylase, biotin carboxylase, biotin carboxyl carrier protein: GBG65_00585; propionyl-CoA/long-chain acyl-CoA carboxylase carboxyl transferase subunit: GBG65_00545; acyl-CoA carboxylase epsilon subunit: GBG65_00550.
  Prephenate <=> 3-(4-Hydroxyphenyl)pyruvate. Prephenate + NAD+ <=> 3-(4-Hydroxyphenyl)pyruvate + CO2 + NADH + H+ (R01728, EC 1.3.1.12). Catalysed by prephenate dehydrogenase: GBG65_12955.
  Isocitrate <=> Oxalosuccinate. Isocitrate + NADP+ <=> Oxalosuccinate + NADPH + H+ (R01899, EC 1.1.1.42). Catalysed by isocitrate dehydrogenase: GBG65_06255.
  Oxalosuccinate <=> 2-Oxoglutarate. Oxalosuccinate <=> 2-Oxoglutarate + CO2 (R00268, EC 1.1.1.42). Catalysed by isocitrate dehydrogenase: GBG65_06255.
  (S)-Malate <=> Oxaloacetate. (S)-Malate + Quinone <=> Oxaloacetate + Hydroquinone (R00361, EC 1.1.5.4). Catalysed by malate dehydrogenase (quinone): GBG65_00940.
  (S)-Malate <=> Fumarate. (S)-Malate <=> Fumarate + H2O (R01082, EC 4.2.1.2). Catalysed by fumarate hydratase, class II: GBG65_11140.
  D-Glucose 1-phosphate <=> alpha-D-Glucose 6-phosphate (R00959, EC 5.4.2.2). Catalysed by phosphoglucomutase: GBG65_10470.
  alpha-D-Glucose 6-phosphate <=> beta-D-Glucose 6-phosphate (R02739, EC 5.3.1.9). Catalysed by glucose-6-phosphate isomerase: pgi (GBG65_03375), GBG65_15150.
  beta-D-Glucose 6-phosphate <=> D-Glucono-1,5-lactone 6-phosphate. beta-D-Glucose 6-phosphate + NADP+ <=> D-Glucono-1,5-lactone 6-phosphate + NADPH + H+ (R02736, EC 1.1.1.363, 1.1.1.49). Catalysed by glucose-6-phosphate 1-dehydrogenase: GBG65_02715, GBG65_15145, GBG65_17485.
  D-Glucono-1,5-lactone 6-phosphate <=> 6-Phospho-D-gluconate. D-Glucono-1,5-lactone 6-phosphate + H2O <=> 6-Phospho-D-gluconate (R02035, EC 3.1.1.31). Catalysed by 6-phosphogluconolactonase: pgl (GBG65_15135).
  6-Phospho-D-gluconate <=> D-Ribulose 5-phosphate. 6-Phospho-D-gluconate + NADP+ <=> D-Ribulose 5-phosphate + CO2 + NADPH + H+ (R01528, EC 1.1.1.44). Catalysed by 6-phosphogluconate dehydrogenase: gnd (GBG65_06785), gndA (GBG65_10930).
  6-Phospho-D-gluconate <=> D-Ribulose 5-phosphate. 6-Phospho-D-gluconate + NAD+ <=> D-Ribulose 5-phosphate + CO2 + NADH + H+ (R10221, EC 1.1.1.343). Catalysed by 6-phosphogluconate dehydrogenase: gnd, gndA.
  beta-D-Glucose 6-phosphate <=> D-Glucono-1,5-lactone 6-phosphate. beta-D-Glucose 6-phosphate + NAD+ <=> D-Glucono-1,5-lactone 6-phosphate + NADH + H+ (R10907, EC 1.1.1.363). Catalysed by glucose-6-phosphate 1-dehydrogenase: GBG65_02715, GBG65_15145, GBG65_17485.
  alpha-D-Glucose 6-phosphate <=> beta-D-Fructose 6-phosphate (R02740, EC 5.3.1.9). Catalysed by glucose-6-phosphate isomerase: pgi, GBG65_15150.
  alpha-D-Glucose 6-phosphate <=> D-Fructose 6-phosphate (R13199, EC 5.3.1.9). Catalysed by glucose-6-phosphate isomerase: pgi, GBG65_15150.
  D-Glucose 1-phosphate <=> D-Glucose 6-phosphate (R08639, EC 5.4.2.2). Catalysed by phosphoglucomutase: GBG65_10470.
  D-Glucose 6-phosphate <=> D-Glucose. ATP + D-Glucose <=> ADP + D-Glucose 6-phosphate (R00299, EC 2.7.1.2). Catalysed by glucokinase: GBG65_15590; glucokinase: GBG65_06110, GBG65_08125, GBG65_17685.
  D-Glucono-1,5-lactone <=> D-Gluconic acid. D-Glucono-1,5-lactone + H2O <=> D-Gluconic acid (R01519, EC 3.1.1.17). Catalysed by gluconolactonase: GBG65_08350.
  D-Gluconic acid <=> 6-Phospho-D-gluconate. ATP + D-Gluconic acid <=> ADP + 6-Phospho-D-gluconate (R01737, EC 2.7.1.12). Catalysed by gluconokinase: GBG65_10935, GBG65_14310.
  D-Glucose 6-phosphate <=> D-Fructose 6-phosphate (R00771, EC 5.3.1.9). Catalysed by glucose-6-phosphate isomerase: pgi, GBG65_15150.
  1D-myo-Inositol 3-phosphate <=> myo-Inositol. 1D-myo-Inositol 3-phosphate + H2O <=> myo-Inositol + Orthophosphate (R01187, EC 3.1.3.25). Catalysed by myo-inositol-1(or 4)-monophosphatase: GBG65_01235, GBG65_16950.
  myo-Inositol <=> 2,4,6/3,5-Pentahydroxycyclohexanone. myo-Inositol + NAD+ <=> 2,4,6/3,5-Pentahydroxycyclohexanone + NADH + H+ (R01183, EC 1.1.1.18). Catalysed by myo-inositol 2-dehydrogenase / D-chiro-inositol 1-dehydrogenase: GBG65_11280.
  Starch <=> Maltose + Dextrin. Starch <=> Dextrin + Maltose (R02112, EC 3.2.1.1). Catalysed by maltose alpha-D-glucosyltransferase / alpha-amylase: treS (GBG65_15260).
  Maltodextrin <=> Maltose. Maltodextrin + H2O <=> Maltose (R11262, EC 3.2.1.1). Catalysed by maltose alpha-D-glucosyltransferase / alpha-amylase: treS.
  L-Homoserine <=> O-Succinyl-L-homoserine. Succinyl-CoA + L-Homoserine <=> CoA + O-Succinyl-L-homoserine (R01777, EC 2.3.1.46). Catalysed by homoserine O-acetyltransferase/O-succinyltransferase: GBG65_14260.
  O-Succinyl-L-homoserine <=> Succinate + L-Cystathionine. O-Succinyl-L-homoserine + L-Cysteine <=> L-Cystathionine + Succinate (R03260, EC 2.5.1.48). Catalysed by cystathionine gamma-synthase: GBG65_01050.
  Succinate <=> Succinyl-CoA. ATP + Succinate + CoA <=> ADP + Orthophosphate + Succinyl-CoA (R00405, EC 6.2.1.5). Catalysed by succinyl-CoA synthetase alpha subunit: sucD (GBG65_05025); succinyl-CoA synthetase beta subunit: sucC (GBG65_05030).
  Succinate <=> Fumarate. Quinone + Succinate <=> Hydroquinone + Fumarate (R02164, EC 1.3.5.1). Catalysed by succinate dehydrogenase flavoprotein subunit: GBG65_00680; succinate dehydrogenase iron-sulfur subunit: GBG65_00685; succinate dehydrogenase cytochrome b subunit: sdhC (GBG65_00670); succinate dehydrogenase membrane anchor subunit: sdhD (GBG65_00675).
  L-Threonine <=> Glycine. L-Threonine <=> Glycine + Acetaldehyde (R00751, EC 4.1.2.48). Catalysed by threonine aldolase: GBG65_03755.
  L-Threonine <=> 2-Oxobutanoate. L-Threonine <=> 2-Oxobutanoate + Ammonia (R00996, EC 4.3.1.19). Catalysed by threonine dehydratase: GBG65_11095.
  Penicillin <=> Penicilloic acid. Penicillin + H2O <=> Penicilloic acid (R06363, EC 3.5.2.6). Catalysed by beta-lactamase class A: bla (GBG65_02635), GBG65_07330.
  Fe-coproporphyrin III <=> Coproporphyrin III. Fe-coproporphyrin III + 2 H+ <=> Coproporphyrin III + Fe2+ (R11329, EC 4.99.1.9). Catalysed by protoporphyrin/coproporphyrin ferrochelatase: GBG65_07400.
  Aminofructose 6-phosphate <=> Iminoerythrose 4-phosphate. Aminofructose 6-phosphate + D-Ribose 5-phosphate <=> Iminoerythrose 4-phosphate + Sedoheptulose 7-phosphate (R06590, EC 2.2.1.1). Catalysed by transketolase: GBG65_15160.
  Cadaverine <=> 5-Aminopentanal. Cadaverine + H2O + Oxygen <=> 5-Aminopentanal + Ammonia + Hydrogen peroxide (R06740, EC 1.4.3.21). Catalysed by primary-amine oxidase: GBG65_07125.
  AMP <=> ADP. ATP + AMP <=> 2 ADP (R00127, EC 2.7.4.3). Catalysed by adenylate kinase: GBG65_05440.
  IMP <=> 1-(5'-Phosphoribosyl)-5-formamido-4-imidazolecarboxamide. IMP + H2O <=> 1-(5'-Phosphoribosyl)-5-formamido-4-imidazolecarboxamide (R01127, EC 3.5.4.10). Catalysed by phosphoribosylaminoimidazolecarboxamide formyltransferase / IMP cyclohydrolase: purH (GBG65_05010).
  IMP <=> Xanthosine 5'-phosphate. IMP + NAD+ + H2O <=> Xanthosine 5'-phosphate + NADH + H+ (R01130, EC 1.1.1.205). Catalysed by IMP dehydrogenase: GBG65_05185, guaB (GBG65_05215).
  Xanthosine 5'-phosphate <=> Xanthine. Xanthosine 5'-phosphate + Diphosphate <=> Xanthine + 5-Phospho-alpha-D-ribose 1-diphosphate (R02142, EC 2.4.2.8). Catalysed by hypoxanthine phosphoribosyltransferase: hpt (GBG65_07615).
  Xanthosine 5'-phosphate <=> Xanthosine. Xanthosine 5'-phosphate + H2O <=> Xanthosine + Orthophosphate (R02719, EC 3.1.3.5). Catalysed by 5'-nucleotidase: GBG65_02730; 5'-nucleotidase: GBG65_09730.
  Xanthosine <=> Xanthine. Xanthosine + Orthophosphate <=> Xanthine + alpha-D-Ribose 1-phosphate (R02297, EC 2.4.2.1). Catalysed by purine-nucleoside phosphorylase: GBG65_00600.
  L-Asparagine <=> L-Aspartate. ATP + L-Aspartate + L-Glutamine + H2O <=> AMP + Diphosphate + L-Asparagine + L-Glutamate (R00578, EC 6.3.5.4). Catalysed by asparagine synthase (glutamine-hydrolysing): GBG65_07005.
  Ethanol <=> Acetaldehyde. Ethanol + NADP+ <=> Acetaldehyde + NADPH + H+ (R00746, EC 1.1.1.2). Catalysed by alcohol dehydrogenase (NADP+): GBG65_09070.
  Ethanol <=> Acetaldehyde. Ethanol + NAD+ <=> Acetaldehyde + NADH + H+ (R00754, EC 1.1.1.1). Catalysed by alcohol dehydrogenase, propanol-preferring: GBG65_08445, GBG65_15480.
  5-Phosphoribosylamine <=> 5-Phospho-alpha-D-ribose 1-diphosphate. 5-Phosphoribosylamine + Diphosphate + L-Glutamate <=> L-Glutamine + 5-Phospho-alpha-D-ribose 1-diphosphate + H2O (R01072, EC 2.4.2.14). Catalysed by amidophosphoribosyltransferase: purF (GBG65_10225).
  L-Leucine <=> 4-Methyl-2-oxopentanoate. L-Leucine + 2-Oxoglutarate <=> 4-Methyl-2-oxopentanoate + L-Glutamate (R01090, EC 2.6.1.42). Catalysed by branched-chain amino acid aminotransferase: GBG65_00025.
  Butanoyl-CoA <=> Crotonoyl-CoA. Butanoyl-CoA + FAD <=> FADH2 + Crotonoyl-CoA (R01175, EC 1.3.3.6, 1.3.8.7). Catalysed by acyl-CoA oxidase: GBG65_16040; acyl-CoA dehydrogenase: GBG65_17110.
  alpha-D-Glucose <=> beta-D-Glucose (R01602, EC 5.1.3.3). Catalysed by aldose 1-epimerase: GBG65_04760, GBG65_12580.
  beta-D-Glucose <=> beta-D-Glucose 6-phosphate. ATP + beta-D-Glucose <=> ADP + beta-D-Glucose 6-phosphate (R01600, EC 2.7.1.2). Catalysed by glucokinase: GBG65_15590; glucokinase: GBG65_06110, GBG65_08125, GBG65_17685.
  beta-D-Glucose <=> beta-D-Glucose 6-phosphate. Polyphosphate + beta-D-Glucose <=> Polyphosphate + beta-D-Glucose 6-phosphate (R02187, EC 2.7.1.63). Catalysed by polyphosphate glucokinase: GBG65_16575.
  Apo-[acyl-carrier protein] <=> Acyl-carrier protein. CoA + Apo-[acyl-carrier protein] <=> Adenosine 3',5'-bisphosphate + Acyl-carrier protein (R01625, EC 2.7.8.7). Catalysed by holo-[acyl-carrier protein] synthase: GBG65_05330, GBG65_17100.
  alpha-D-Glucose <=> alpha-D-Glucose 6-phosphate. ATP + alpha-D-Glucose <=> ADP + alpha-D-Glucose 6-phosphate (R01786, EC 2.7.1.2). Catalysed by glucokinase: GBG65_15590; glucokinase: GBG65_06110, GBG65_08125, GBG65_17685.
  alpha-D-Glucose <=> alpha-D-Glucose 6-phosphate. Polyphosphate + alpha-D-Glucose <=> Polyphosphate + alpha-D-Glucose 6-phosphate (R02189, EC 2.7.1.63). Catalysed by polyphosphate glucokinase: GBG65_16575.
  N-Acetylornithine <=> N-Acetyl-L-glutamate 5-semialdehyde. N-Acetylornithine + 2-Oxoglutarate <=> N-Acetyl-L-glutamate 5-semialdehyde + L-Glutamate (R02283, EC 2.6.1.11). Catalysed by acetylornithine/N-succinyldiaminopimelate aminotransferase: GBG65_04130.
  Prunasin <=> Mandelonitrile. Prunasin + H2O <=> Mandelonitrile + D-Glucose (R02558, EC 3.2.1.21). Catalysed by beta-glucosidase: GBG65_03975; beta-glucosidase: GBG65_09295.
  Prunasin <=> Amygdalin. Prunasin + D-Glucose <=> Amygdalin + H2O (R02985, EC 3.2.1.21). Catalysed by beta-glucosidase: GBG65_03975; beta-glucosidase: GBG65_09295.
  (S)-2-Methylbutanoyl-CoA <=> 2-Methylbut-2-enoyl-CoA. (S)-2-Methylbutanoyl-CoA + Acceptor <=> 2-Methylbut-2-enoyl-CoA + Reduced acceptor (R03172, EC 1.3.8.7). Catalysed by acyl-CoA dehydrogenase: GBG65_17110.
  Links (S)-2-Methylbutanoyl-CoA and CoA. (S)-2-Methylbutanoyl-CoA + Enzyme N6-(dihydrolipoyl)lysine <=> CoA + [Dihydrolipoyllysine-residue (2-methylpropanoyl)transferase] S-(2-methylbutanoyl)dihydrolipoyllysine (R03174, EC 2.3.1.168). Catalysed by 2-oxoisovalerate dehydrogenase E2 component (dihydrolipoyl transacylase): GBG65_08915.
  (S,S)-Butane-2,3-diol <=> (S)-Acetoin. (S,S)-Butane-2,3-diol + NAD+ <=> (S)-Acetoin + NADH + H+ (R03707, EC 1.1.1.76). Catalysed by meso-butanediol dehydrogenase / (S,S)-butanediol dehydrogenase / diacetyl reductase: GBG65_05915.
  5-Phosphoribosylamine <=> 5'-Phosphoribosylglycinamide. ATP + 5-Phosphoribosylamine + Glycine <=> ADP + Orthophosphate + 5'-Phosphoribosylglycinamide (R04144, EC 6.3.4.13). Catalysed by phosphoribosylamine---glycine ligase: purD (GBG65_10205).
  5'-Phosphoribosylglycinamide <=> 5'-Phosphoribosyl-N-formylglycinamide. 10-Formyltetrahydrofolate + 5'-Phosphoribosylglycinamide <=> Tetrahydrofolate + 5'-Phosphoribosyl-N-formylglycinamide (R04325, EC 2.1.2.2). Catalysed by phosphoribosylglycinamide formyltransferase 1: GBG65_05015.
  5'-Phosphoribosyl-N-formylglycinamide <=> 2-(Formamido)-N1-(5'-phosphoribosyl)acetamidine. ATP + 5'-Phosphoribosyl-N-formylglycinamide + L-Glutamine + H2O <=> ADP + Orthophosphate + 2-(Formamido)-N1-(5'-phosphoribosyl)acetamidine + L-Glutamate (R04463, EC 6.3.5.3). Catalysed by phosphoribosylformylglycinamidine synthase subunit PurS: purS (GBG65_10075); phosphoribosylformylglycinamidine synthase subunit PurQ / glutaminase: purQ; phosphoribosylformylglycinamidine synthase subunit PurL: purL (GBG65_10065).
  2-(Formamido)-N1-(5'-phosphoribosyl)acetamidine <=> Aminoimidazole ribotide. ATP + 2-(Formamido)-N1-(5'-phosphoribosyl)acetamidine <=> ADP + Orthophosphate + Aminoimidazole ribotide (R04208, EC 6.3.3.1). Catalysed by phosphoribosylformylglycinamidine cyclo-ligase: GBG65_10230.
  Aminoimidazole ribotide <=> 5-Carboxyamino-1-(5-phospho-D-ribosyl)imidazole. ATP + Aminoimidazole ribotide + HCO3- <=> ADP + Orthophosphate + 5-Carboxyamino-1-(5-phospho-D-ribosyl)imidazole (R07404, EC 6.3.4.18). Catalysed by 5-(carboxyamino)imidazole ribonucleotide synthase: GBG65_00465.
  5-Carboxyamino-1-(5-phospho-D-ribosyl)imidazole <=> 1-(5-Phospho-D-ribosyl)-5-amino-4-imidazolecarboxylate (R07405, EC 5.4.99.18). Catalysed by 5-(carboxyamino)imidazole ribonucleotide mutase: purE (GBG65_00445).
  1-(5-Phospho-D-ribosyl)-5-amino-4-imidazolecarboxylate <=> 1-(5'-Phosphoribosyl)-5-amino-4-(N-succinocarboxamide)-imidazole. ATP + 1-(5-Phospho-D-ribosyl)-5-amino-4-imidazolecarboxylate + L-Aspartate <=> ADP + Orthophosphate + 1-(5'-Phosphoribosyl)-5-amino-4-(N-succinocarboxamide)-imidazole (R04591, EC 6.3.2.6). Catalysed by phosphoribosylaminoimidazole-succinocarboxamide synthase: GBG65_10200.
  1-(5'-Phosphoribosyl)-5-amino-4-(N-succinocarboxamide)-imidazole <=> 1-(5'-Phosphoribosyl)-5-amino-4-imidazolecarboxamide. 1-(5'-Phosphoribosyl)-5-amino-4-(N-succinocarboxamide)-imidazole <=> Fumarate + 1-(5'-Phosphoribosyl)-5-amino-4-imidazolecarboxamide (R04559, EC 4.3.2.2). Catalysed by adenylosuccinate lyase: purB (GBG65_08885).
  1-(5'-Phosphoribosyl)-5-amino-4-imidazolecarboxamide <=> 1-(5'-Phosphoribosyl)-5-formamido-4-imidazolecarboxamide. 10-Formyltetrahydrofolate + 1-(5'-Phosphoribosyl)-5-amino-4-imidazolecarboxamide <=> Tetrahydrofolate + 1-(5'-Phosphoribosyl)-5-formamido-4-imidazolecarboxamide (R04560, EC 2.1.2.3). Catalysed by phosphoribosylaminoimidazolecarboxamide formyltransferase / IMP cyclohydrolase: purH.
  2-Octaprenyl-6-methoxy-1,4-benzoquinone <=> 2-Octaprenyl-3-methyl-6-methoxy-1,4-benzoquinone. 2-Octaprenyl-6-methoxy-1,4-benzoquinone + S-Adenosyl-L-methionine <=> 2-Octaprenyl-3-methyl-6-methoxy-1,4-benzoquinone + S-Adenosyl-L-homocysteine (R04990). Catalysed by demethylmenaquinone methyltransferase / 2-methoxy-6-polyprenyl-1,4-benzoquinol methylase: GBG65_01270.
  dTDP-6-deoxy-beta-L-talose <=> dTDP-L-rhamnose (R10279, EC 5.1.3.25). Catalysed by dTDP-L-rhamnose 4-epimerase: GBG65_10510.
  meso-2,3-Butanediol <=> (R)-Acetoin. meso-2,3-Butanediol + NAD+ <=> (R)-Acetoin + NADH + H+ (R10505, EC 1.1.1.-). Catalysed by meso-butanediol dehydrogenase / (S,S)-butanediol dehydrogenase / diacetyl reductase: GBG65_05915.
  Very-long-chain acyl-CoA <=> Very-long-chain alpha-carboxyacyl-CoA. ATP + Very-long-chain acyl-CoA + HCO3- <=> ADP + Orthophosphate + Very-long-chain alpha-carboxyacyl-CoA (R13256, EC 6.4.1.-). Catalysed by acetyl-CoA/propionyl-CoA/long-chain acyl-CoA carboxylase, biotin carboxylase, biotin carboxyl carrier protein: GBG65_00585; propionyl-CoA/long-chain acyl-CoA carboxylase carboxyl transferase subunit: GBG65_00545; acyl-CoA carboxylase epsilon subunit: GBG65_00550.
  UDP-glucose <=> D-Glucose 1-phosphate. UTP + D-Glucose 1-phosphate <=> Diphosphate + UDP-glucose (R00289, EC 2.7.7.9). Catalysed by UTP--glucose-1-phosphate uridylyltransferase: galU (GBG65_04245).
  Sucrose <=> D-Fructose. Sucrose + H2O <=> D-Fructose + D-Glucose (R00801, EC 3.2.1.20, 3.2.1.26). Catalysed by alpha-glucosidase: GBG65_02325, GBG65_08795; beta-fructofuranosidase: GBG65_18520.
  UDP-glucose <=> alpha,alpha'-Trehalose 6-phosphate. UDP-glucose + alpha-D-Glucose 6-phosphate <=> UDP + alpha,alpha'-Trehalose 6-phosphate (R02737, EC 2.4.1.15). Catalysed by trehalose 6-phosphate synthase: otsA (GBG65_00080).
  alpha,alpha'-Trehalose 6-phosphate <=> alpha,alpha-Trehalose. alpha,alpha'-Trehalose 6-phosphate + H2O <=> alpha,alpha-Trehalose + Orthophosphate (R02778, EC 3.1.3.12). Catalysed by trehalose 6-phosphate phosphatase: otsB (GBG65_00075).
  (S)-3-Methyl-2-oxopentanoic acid + Enzyme N6-(lipoyl)lysine <=> [Dihydrolipoyllysine-residue (2-methylpropanoyl)transferase] S-(2-methylbutanoyl)dihydrolipoyllysine + CO2 (R04225, EC 1.2.4.4). Catalysed by 2-oxoisovalerate dehydrogenase E1 component subunit alpha: GBG65_08905; 2-oxoisovalerate dehydrogenase E1 component subunit beta: GBG65_08910.
  Prephytoene diphosphate <=> all-trans-Phytoene + Diphosphate (R07270, EC 2.5.1.32). Catalysed by 15-cis-phytoene synthase: GBG65_09165.
  Enzyme N6-(dihydrolipoyl)lysine + NAD+ <=> Enzyme N6-(lipoyl)lysine + NADH + H+ (R07618, EC 1.8.1.4). Catalysed by dihydrolipoyl dehydrogenase: lpdA.

Other genes on the map
  GBG65_06940: hydrolase [K12251; EC 3.5.1.53]

Modules complete in this genome
  Valine/isoleucine biosynthesis, pyruvate => valine / 2-oxobutanoate => isoleucine (M00019)
  Cysteine biosynthesis, serine => cysteine (M00021)
  Shikimate pathway, phosphoenolpyruvate + erythrose-4P => chorismate (M00022)
  C10-C20 isoprenoid biosynthesis, bacteria (M00364)
  C10-C20 isoprenoid biosynthesis, archaea (M00365)
  Histidine biosynthesis, PRPP => histidine (M00026)
  Threonine biosynthesis, aspartate => homoserine => threonine (M00018)
  C5 isoprenoid biosynthesis, non-mevalonate pathway (M00096)
  Leucine biosynthesis, 2-oxoisovalerate => 2-oxoisocaproate (M00432)
  dTDP-L-Rha biosynthesis, Glc-1P => dTDP-L-Rha (M00793)
  Ornithine-ammonia cycle (M00978)
